EMBL GEMs Ruminococcus callidus ATCC 27760: Vitamins and Cofactor Biosynthesis
Organism: Ruminococcus callidus ATCC 27760
6 reactions and 4 genes.
The model file names no subsystems; reactions are grouped by the subsystem or pathway that their identifiers have in BiGG, VMH, KEGG or MetaCyc, so a group may be only a fragment of its pathway.

1. Hydroxymethylpyrimidine kinase (CTP)
   4-Amino-5-hydroxymethyl-2-methylpyrimidine + CTP -> 4-Amino-2-methyl-5-phosphomethylpyrimidine + CDP + H+  (cytosol)
   Genes: thiD [WP_021682152_1]

2. Hydroxymethylpyrimidine kinase (UTP)
   4-Amino-5-hydroxymethyl-2-methylpyrimidine + UTP -> 4-Amino-2-methyl-5-phosphomethylpyrimidine + H+ + UDP  (cytosol)
   Genes: thiD [WP_021682152_1]

3. Hydroxymethylpyrimidine kinase (GTP)
   4-Amino-5-hydroxymethyl-2-methylpyrimidine + GTP -> 4-Amino-2-methyl-5-phosphomethylpyrimidine + GDP + H+  (cytosol)
   Genes: thiD [WP_021682152_1]

4. Phosphopantothenate-cysteine ligase, EC 6.3.2.5
   D-4'-Phosphopantothenate + CTP + L-Cysteine -> N-((R)-4-Phosphopantothenoyl)-L-cysteine + CDP + H+ + Phosphate  (cytosol)
   Genes: coaBC [WP_021682189_1]

5. Oxygen Independent coproporphyrinogen-III oxidase
   2 S-Adenosyl-L-methionine + Coproporphyrinogen III + 2 NADPH + 2 Ferredoxin (oxidized form 4:2) -> 2 CO2 + 2 5'-Deoxyadenosine + 2 H+ + 2 L-Methionine + 2 NADP+ + Protoporphyrinogen IX + 2 Ferredoxin (reduced form 4:2)  (cytosol)
   Genes: hemW [WP_021680548_1]

6. 2C-methyl-D-erythritol 2,4 cyclodiphosphate dehydratase
   2-C-methyl-D-erythritol 2,4-cyclodiphosphate + H+ + Ferredoxin (reduced form 4:2) -> 1-hydroxy-2-methyl-2-(E)-butenyl 4-diphosphate + H2O + Ferredoxin (oxidized form 4:2)  (cytosol)
   Genes: ispG [WP_021682226_1]